1432052.0 (lanl/friendlyNets): D-Alanine metabolism
Organism: Eisenbergiella tayi
3 reactions and 3 genes.
The model file names no subsystems; reactions are grouped by the subsystem or pathway that their identifiers have in BiGG, VMH, KEGG or MetaCyc, so a group may be only a fragment of its pathway.

1. alanine racemase (rxn00283_c0), EC 5.1.1.1
   L-Alanine ⇌ D-Alanine  (cytosol)
   Genes: WP_069409486.1

2. D-Alanine:2-oxoglutarate aminotransferase (rxn00849_c0), EC 2.6.1.21
   D-Alanine + 2-Oxoglutarate ⇌ D-Glutamate + Pyruvate  (cytosol)
   Genes: BLA28_RS02370

3. D-AlanineD-Alanine ligase (ADP-forming) (rxn00851_c0), EC 6.3.2.4
   ATP + 2 D-Alanine → ADP + Phosphate + H+ + Ala-Ala  (cytosol)
   Genes: WP_069150911.1

Genes: BLA28_RS02370, WP_069409486.1, WP_069150911.1